A KEGG organism pathway
Organism: Mycobacterium pseudoshottsii (Prokaryotes > Bacteria > Actinomycetota > Mycobacterium)
Projected from a reference pathway through KEGG orthologs, so not all of it need apply to this organism.

Reaction sequence 1:
Step 1: Acetyl-[acyl-carrier protein] + Malonyl-[acyl-carrier protein] => Acetoacetyl-[acp]. Acetyl-[acyl-carrier protein] + Malonyl-[acyl-carrier protein] <=> Acetoacetyl-[acp] + CO2 + Acyl-carrier protein (R04355, EC 2.3.1.-). Catalysed by fatty acid synthase, bacteria type: fas (MPSD_39500).
Step 2: Acetoacetyl-[acp] => (3R)-3-Hydroxybutanoyl-[acyl-carrier protein]. (3R)-3-Hydroxybutanoyl-[acyl-carrier protein] + NADP+ <=> Acetoacetyl-[acp] + NADPH + H+ (R04533, EC 2.3.1.-). Catalysed by fatty acid synthase, bacteria type: fas.
Step 3: (3R)-3-Hydroxybutanoyl-[acyl-carrier protein] => But-2-enoyl-[acyl-carrier protein]. (3R)-3-Hydroxybutanoyl-[acyl-carrier protein] <=> But-2-enoyl-[acyl-carrier protein] + H2O (R04428, EC 2.3.1.-). Catalysed by fatty acid synthase, bacteria type: fas.
Step 4: But-2-enoyl-[acyl-carrier protein] => Butyryl-[acp]. Butyryl-[acp] + NAD+ <=> But-2-enoyl-[acyl-carrier protein] + NADH + H+ (R04429, EC 2.3.1.-). Catalysed by fatty acid synthase, bacteria type: fas.
Step 5: Butyryl-[acp] + Malonyl-[acyl-carrier protein] => 3-Oxohexanoyl-[acp]. Butyryl-[acp] + Malonyl-[acyl-carrier protein] <=> 3-Oxohexanoyl-[acp] + CO2 + Acyl-carrier protein (R04952, EC 2.3.1.-). Catalysed by fatty acid synthase, bacteria type: fas.
Step 6: 3-Oxohexanoyl-[acp] => (3R)-3-Hydroxyhexanoyl-[acyl-carrier protein]. (3R)-3-Hydroxyhexanoyl-[acyl-carrier protein] + NADP+ <=> 3-Oxohexanoyl-[acp] + NADPH + H+ (R04953, EC 2.3.1.-). Catalysed by fatty acid synthase, bacteria type: fas.
Step 7: (3R)-3-Hydroxyhexanoyl-[acyl-carrier protein] => trans-Hex-2-enoyl-[acp]. (3R)-3-Hydroxyhexanoyl-[acyl-carrier protein] <=> trans-Hex-2-enoyl-[acp] + H2O (R04954, EC 2.3.1.-). Catalysed by fatty acid synthase, bacteria type: fas.
Step 8: trans-Hex-2-enoyl-[acp] => Hexanoyl-[acp]. Hexanoyl-[acp] + NAD+ <=> trans-Hex-2-enoyl-[acp] + NADH + H+ (R04955, EC 2.3.1.-). Catalysed by fatty acid synthase, bacteria type: fas.
Step 9: Hexanoyl-[acp] + Malonyl-[acyl-carrier protein] => 3-Oxooctanoyl-[acp]. Hexanoyl-[acp] + Malonyl-[acyl-carrier protein] <=> 3-Oxooctanoyl-[acp] + CO2 + Acyl-carrier protein (R04957, EC 2.3.1.-). Catalysed by fatty acid synthase, bacteria type: fas.
Step 10: 3-Oxooctanoyl-[acp] => (3R)-3-Hydroxyoctanoyl-[acyl-carrier protein]. (3R)-3-Hydroxyoctanoyl-[acyl-carrier protein] + NADP+ <=> 3-Oxooctanoyl-[acp] + NADPH + H+ (R04536, EC 2.3.1.-). Catalysed by fatty acid synthase, bacteria type: fas.
Step 11: (3R)-3-Hydroxyoctanoyl-[acyl-carrier protein] => trans-Oct-2-enoyl-[acp]. (3R)-3-Hydroxyoctanoyl-[acyl-carrier protein] <=> trans-Oct-2-enoyl-[acp] + H2O (R04537, EC 2.3.1.-). Catalysed by fatty acid synthase, bacteria type: fas.
Step 12: trans-Oct-2-enoyl-[acp] => Octanoyl-[acp]. Octanoyl-[acp] + NAD+ <=> trans-Oct-2-enoyl-[acp] + NADH + H+ (R04958, EC 2.3.1.-). Catalysed by fatty acid synthase, bacteria type: fas.
Step 13: Octanoyl-[acp] + Malonyl-[acyl-carrier protein] => 3-Oxodecanoyl-[acp]. Octanoyl-[acp] + Malonyl-[acyl-carrier protein] <=> 3-Oxodecanoyl-[acp] + CO2 + Acyl-carrier protein (R04960, EC 2.3.1.-). Catalysed by fatty acid synthase, bacteria type: fas.
Step 14: 3-Oxodecanoyl-[acp] => (3R)-3-Hydroxydecanoyl-[acyl-carrier protein]. (3R)-3-Hydroxydecanoyl-[acyl-carrier protein] + NADP+ <=> 3-Oxodecanoyl-[acp] + NADPH (R04534, EC 2.3.1.-). Catalysed by fatty acid synthase, bacteria type: fas.
Step 15: (3R)-3-Hydroxydecanoyl-[acyl-carrier protein] => trans-Dec-2-enoyl-[acp]. (3R)-3-Hydroxydecanoyl-[acyl-carrier protein] <=> trans-Dec-2-enoyl-[acp] + H2O (R04535, EC 2.3.1.-). Catalysed by fatty acid synthase, bacteria type: fas.
Step 16: trans-Dec-2-enoyl-[acp] => Decanoyl-[acp]. Decanoyl-[acp] + NAD+ <=> trans-Dec-2-enoyl-[acp] + NADH + H+ (R04961, EC 2.3.1.-). Catalysed by fatty acid synthase, bacteria type: fas.
Step 17: Decanoyl-[acp] + Malonyl-[acyl-carrier protein] => 3-Oxododecanoyl-[acp]. Decanoyl-[acp] + Malonyl-[acyl-carrier protein] <=> 3-Oxododecanoyl-[acp] + CO2 + Acyl-carrier protein (R04963, EC 2.3.1.-). Catalysed by fatty acid synthase, bacteria type: fas.
Step 18: 3-Oxododecanoyl-[acp] => (3R)-3-Hydroxydodecanoyl-[acyl-carrier protein]. (3R)-3-Hydroxydodecanoyl-[acyl-carrier protein] + NADP+ <=> 3-Oxododecanoyl-[acp] + NADPH + H+ (R04964, EC 2.3.1.-). Catalysed by fatty acid synthase, bacteria type: fas.
Step 19: (3R)-3-Hydroxydodecanoyl-[acyl-carrier protein] => trans-Dodec-2-enoyl-[acp]. (3R)-3-Hydroxydodecanoyl-[acyl-carrier protein] <=> trans-Dodec-2-enoyl-[acp] + H2O (R04965, EC 2.3.1.-). Catalysed by fatty acid synthase, bacteria type: fas.
Step 20: trans-Dodec-2-enoyl-[acp] => Dodecanoyl-[acyl-carrier protein]. Dodecanoyl-[acyl-carrier protein] + NAD+ <=> trans-Dodec-2-enoyl-[acp] + NADH + H+ (R04724, EC 2.3.1.-). Catalysed by fatty acid synthase, bacteria type: fas.
Step 21: Dodecanoyl-[acyl-carrier protein] + Malonyl-[acyl-carrier protein] => 3-Oxotetradecanoyl-[acp]. Dodecanoyl-[acyl-carrier protein] + Malonyl-[acyl-carrier protein] <=> 3-Oxotetradecanoyl-[acp] + CO2 + Acyl-carrier protein (R04726, EC 2.3.1.-). Catalysed by fatty acid synthase, bacteria type: fas.
Step 22: 3-Oxotetradecanoyl-[acp] => (3R)-3-Hydroxytetradecanoyl-[acyl-carrier protein]. (3R)-3-Hydroxytetradecanoyl-[acyl-carrier protein] + NADP+ <=> 3-Oxotetradecanoyl-[acp] + NADPH + H+ (R04566, EC 2.3.1.-). Catalysed by fatty acid synthase, bacteria type: fas.
Step 23: (3R)-3-Hydroxytetradecanoyl-[acyl-carrier protein] => trans-Tetradec-2-enoyl-[acp]. (3R)-3-Hydroxytetradecanoyl-[acyl-carrier protein] <=> trans-Tetradec-2-enoyl-[acp] + H2O (R04568, EC 2.3.1.-). Catalysed by fatty acid synthase, bacteria type: fas.
Step 24: trans-Tetradec-2-enoyl-[acp] => Tetradecanoyl-[acp]. Tetradecanoyl-[acp] + NAD+ <=> trans-Tetradec-2-enoyl-[acp] + NADH + H+ (R04966, EC 2.3.1.-). Catalysed by fatty acid synthase, bacteria type: fas.
Step 25: Tetradecanoyl-[acp] + Malonyl-[acyl-carrier protein] => 3-Oxohexadecanoyl-[acp]. Tetradecanoyl-[acp] + Malonyl-[acyl-carrier protein] <=> 3-Oxohexadecanoyl-[acp] + CO2 + Acyl-carrier protein (R04968, EC 2.3.1.-). Catalysed by fatty acid synthase, bacteria type: fas.
Step 26: 3-Oxohexadecanoyl-[acp] => (3R)-3-Hydroxypalmitoyl-[acyl-carrier protein]. (3R)-3-Hydroxypalmitoyl-[acyl-carrier protein] + NADP+ <=> 3-Oxohexadecanoyl-[acp] + NADPH + H+ (R04543, EC 2.3.1.-). Catalysed by fatty acid synthase, bacteria type: fas.
Step 27: (3R)-3-Hydroxypalmitoyl-[acyl-carrier protein] => trans-Hexadec-2-enoyl-[acp]. (3R)-3-Hydroxypalmitoyl-[acyl-carrier protein] <=> trans-Hexadec-2-enoyl-[acp] + H2O (R04544, EC 2.3.1.-). Catalysed by fatty acid synthase, bacteria type: fas.
Step 28: trans-Hexadec-2-enoyl-[acp] => Hexadecanoyl-[acp]. Hexadecanoyl-[acp] + NAD+ <=> trans-Hexadec-2-enoyl-[acp] + NADH + H+ (R04969, EC 2.3.1.-). Catalysed by fatty acid synthase, bacteria type: fas.

Reaction sequence 2 (genes listed for only part of it):
Step 1: Palmitoyl-CoA => trans-Hexadec-2-enoyl-CoA. Palmitoyl-CoA + FAD <=> trans-Hexadec-2-enoyl-CoA + FADH2 (R01279, EC 1.3.3.6, 1.3.8.8). Catalysed by acyl-CoA oxidase: MPSD_36950; long-chain-acyl-CoA dehydrogenase: MPSD_08120, fadE20 (MPSD_20040).
Step 2: trans-Hexadec-2-enoyl-CoA <=> (S)-3-Hydroxyhexadecanoyl-CoA. (S)-3-Hydroxyhexadecanoyl-CoA <=> trans-Hexadec-2-enoyl-CoA + H2O (R04738, EC 4.2.1.17). Catalysed by enoyl-CoA hydratase: echA12 (MPSD_23090), echA17 (MPSD_41790), echA8 (MPSD_45390); 3-hydroxyacyl-CoA dehydrogenase / enoyl-CoA hydratase / 3-hydroxybutyryl-CoA epimerase: fadB (MPSD_48390); enoyl-CoA hydratase: paaG (MPSD_53530).
Step 3: (S)-3-Hydroxyhexadecanoyl-CoA <=> 3-Oxopalmitoyl-CoA. (S)-3-Hydroxyhexadecanoyl-CoA + NAD+ <=> 3-Oxopalmitoyl-CoA + NADH + H+ (R04737, EC 1.1.1.35). Catalysed by 3-hydroxyacyl-CoA dehydrogenase / enoyl-CoA hydratase / 3-hydroxybutyryl-CoA epimerase: fadB.
Step 4: 3-Oxopalmitoyl-CoA <=> Tetradecanoyl-CoA + Acetyl-CoA. Tetradecanoyl-CoA + Acetyl-CoA <=> CoA + 3-Oxopalmitoyl-CoA (R03991, EC 2.3.1.16). Catalysed by acetyl-CoA acyltransferase: MPSD_44550, MPSD_49070.
Step 5: Tetradecanoyl-CoA => trans-Tetradec-2-enoyl-CoA. Tetradecanoyl-CoA + FAD <=> trans-Tetradec-2-enoyl-CoA + FADH2 (R03990, EC 1.3.3.6, 1.3.8.8). Catalysed by acyl-CoA oxidase: MPSD_36950; long-chain-acyl-CoA dehydrogenase: MPSD_08120, fadE20.
Step 6: trans-Tetradec-2-enoyl-CoA <=> (S)-3-Hydroxytetradecanoyl-CoA. (S)-3-Hydroxytetradecanoyl-CoA <=> trans-Tetradec-2-enoyl-CoA + H2O (R04740, EC 4.2.1.17). Catalysed by enoyl-CoA hydratase: echA12, echA17, echA8; 3-hydroxyacyl-CoA dehydrogenase / enoyl-CoA hydratase / 3-hydroxybutyryl-CoA epimerase: fadB; enoyl-CoA hydratase: paaG.
Step 7: (S)-3-Hydroxytetradecanoyl-CoA <=> 3-Oxotetradecanoyl-CoA. (S)-3-Hydroxytetradecanoyl-CoA + NAD+ <=> 3-Oxotetradecanoyl-CoA + NADH (R04739, EC 1.1.1.35). Catalysed by 3-hydroxyacyl-CoA dehydrogenase / enoyl-CoA hydratase / 3-hydroxybutyryl-CoA epimerase: fadB.
Step 8: 3-Oxotetradecanoyl-CoA <=> Lauroyl-CoA + Acetyl-CoA. Lauroyl-CoA + Acetyl-CoA <=> CoA + 3-Oxotetradecanoyl-CoA (R03858, EC 2.3.1.16). Catalysed by acetyl-CoA acyltransferase: MPSD_44550, MPSD_49070.
Step 9: Lauroyl-CoA => 2-trans-Dodecenoyl-CoA. Lauroyl-CoA + FAD <=> 2-trans-Dodecenoyl-CoA + FADH2 (R03857, EC 1.3.3.6, 1.3.8.8). Catalysed by acyl-CoA oxidase: MPSD_36950; long-chain-acyl-CoA dehydrogenase: MPSD_08120, fadE20.
Step 10: 2-trans-Dodecenoyl-CoA <=> (S)-3-Hydroxydodecanoyl-CoA. (S)-3-Hydroxydodecanoyl-CoA <=> 2-trans-Dodecenoyl-CoA + H2O (R04170, EC 4.2.1.17). Catalysed by enoyl-CoA hydratase: echA12, echA17, echA8; 3-hydroxyacyl-CoA dehydrogenase / enoyl-CoA hydratase / 3-hydroxybutyryl-CoA epimerase: fadB; enoyl-CoA hydratase: paaG.
Step 11: (S)-3-Hydroxydodecanoyl-CoA <=> 3-Oxododecanoyl-CoA. (S)-3-Hydroxydodecanoyl-CoA + NAD+ <=> 3-Oxododecanoyl-CoA + NADH + H+ (R04741, EC 1.1.1.35). Catalysed by 3-hydroxyacyl-CoA dehydrogenase / enoyl-CoA hydratase / 3-hydroxybutyryl-CoA epimerase: fadB.
Step 12: 3-Oxododecanoyl-CoA <=> Decanoyl-CoA + Acetyl-CoA. Decanoyl-CoA + Acetyl-CoA <=> CoA + 3-Oxododecanoyl-CoA (R04742, EC 2.3.1.16). Catalysed by acetyl-CoA acyltransferase: MPSD_44550, MPSD_49070.
Step 13: Decanoyl-CoA => trans-Dec-2-enoyl-CoA. Decanoyl-CoA + FAD <=> trans-Dec-2-enoyl-CoA + FADH2 (R04754, EC 1.3.3.6, 1.3.8.8). Catalysed by acyl-CoA oxidase: MPSD_36950; long-chain-acyl-CoA dehydrogenase: MPSD_08120, fadE20.
Step 14: trans-Dec-2-enoyl-CoA <=> (S)-Hydroxydecanoyl-CoA. (S)-Hydroxydecanoyl-CoA <=> trans-Dec-2-enoyl-CoA + H2O (R04744, EC 4.2.1.17). Catalysed by enoyl-CoA hydratase: echA12, echA17, echA8; 3-hydroxyacyl-CoA dehydrogenase / enoyl-CoA hydratase / 3-hydroxybutyryl-CoA epimerase: fadB; enoyl-CoA hydratase: paaG.
Step 15: (S)-Hydroxydecanoyl-CoA <=> 3-Oxodecanoyl-CoA. Reaction R04743. No gene is listed for this step.
Step 16: 3-Oxodecanoyl-CoA <=> Octanoyl-CoA + Acetyl-CoA. Octanoyl-CoA + Acetyl-CoA <=> CoA + 3-Oxodecanoyl-CoA (R03778, EC 2.3.1.16). Catalysed by acetyl-CoA acyltransferase: MPSD_44550, MPSD_49070.
Step 17: Octanoyl-CoA => trans-Oct-2-enoyl-CoA. Octanoyl-CoA + FAD <=> trans-Oct-2-enoyl-CoA + FADH2 (R03777, EC 1.3.3.6, 1.3.8.8). Catalysed by acyl-CoA oxidase: MPSD_36950; long-chain-acyl-CoA dehydrogenase: MPSD_08120, fadE20.
Step 18: trans-Oct-2-enoyl-CoA <=> (S)-3-Hydroxyoctanoyl-CoA. (S)-3-Hydroxyoctanoyl-CoA <=> trans-Oct-2-enoyl-CoA + H2O (R04746, EC 4.2.1.17). Catalysed by enoyl-CoA hydratase: echA12, echA17, echA8; 3-hydroxyacyl-CoA dehydrogenase / enoyl-CoA hydratase / 3-hydroxybutyryl-CoA epimerase: fadB; enoyl-CoA hydratase: paaG.
Step 19: (S)-3-Hydroxyoctanoyl-CoA <=> 3-Oxooctanoyl-CoA. (S)-3-Hydroxyoctanoyl-CoA + NAD+ <=> 3-Oxooctanoyl-CoA + NADH + H+ (R04745, EC 1.1.1.35). Catalysed by 3-hydroxyacyl-CoA dehydrogenase / enoyl-CoA hydratase / 3-hydroxybutyryl-CoA epimerase: fadB.
Step 20: 3-Oxooctanoyl-CoA <=> Hexanoyl-CoA + Acetyl-CoA. Hexanoyl-CoA + Acetyl-CoA <=> CoA + 3-Oxooctanoyl-CoA (R04747, EC 2.3.1.16). Catalysed by acetyl-CoA acyltransferase: MPSD_44550, MPSD_49070.
Step 21: Hexanoyl-CoA => trans-Hex-2-enoyl-CoA. Hexanoyl-CoA + FAD <=> trans-Hex-2-enoyl-CoA + FADH2 (R04751, EC 1.3.3.6, 1.3.8.8). Catalysed by acyl-CoA oxidase: MPSD_36950; long-chain-acyl-CoA dehydrogenase: MPSD_08120, fadE20.
Step 22: trans-Hex-2-enoyl-CoA <=> (S)-Hydroxyhexanoyl-CoA. (S)-Hydroxyhexanoyl-CoA <=> trans-Hex-2-enoyl-CoA + H2O (R04749, EC 4.2.1.17). Catalysed by enoyl-CoA hydratase: echA12, echA17, echA8; 3-hydroxyacyl-CoA dehydrogenase / enoyl-CoA hydratase / 3-hydroxybutyryl-CoA epimerase: fadB.
Step 23: (S)-Hydroxyhexanoyl-CoA <=> 3-Oxohexanoyl-CoA. (S)-Hydroxyhexanoyl-CoA + NAD+ <=> 3-Oxohexanoyl-CoA + NADH + H+ (R04748, EC 1.1.1.35). Catalysed by 3-hydroxyacyl-CoA dehydrogenase / enoyl-CoA hydratase / 3-hydroxybutyryl-CoA epimerase: fadB.
Step 24: 3-Oxohexanoyl-CoA <=> Butanoyl-CoA + Acetyl-CoA. Acetyl-CoA + Butanoyl-CoA <=> CoA + 3-Oxohexanoyl-CoA (R01177, EC 2.3.1.16, 2.3.1.9). Catalysed by acetyl-CoA C-acetyltransferase: fadA2 (MPSD_06190), ltp3 (MPSD_52060), fadA6 (MPSD_52450); acetyl-CoA acyltransferase: MPSD_44550, MPSD_49070.
Step 25: Butanoyl-CoA <=> Crotonoyl-CoA. Butanoyl-CoA + FAD <=> FADH2 + Crotonoyl-CoA (R01175, EC 1.3.3.6). Catalysed by acyl-CoA oxidase: MPSD_36950.
Step 26: Crotonoyl-CoA <=> (S)-3-Hydroxybutanoyl-CoA. (S)-3-Hydroxybutanoyl-CoA <=> Crotonoyl-CoA + H2O (R03026, EC 4.2.1.17). Catalysed by enoyl-CoA hydratase: echA12, echA17, echA8; 3-hydroxyacyl-CoA dehydrogenase / enoyl-CoA hydratase / 3-hydroxybutyryl-CoA epimerase: fadB; enoyl-CoA hydratase: paaG.
Step 27: (S)-3-Hydroxybutanoyl-CoA <=> Acetoacetyl-CoA. (S)-3-Hydroxybutanoyl-CoA + NAD+ <=> Acetoacetyl-CoA + NADH + H+ (R01975, EC 1.1.1.35). Catalysed by 3-hydroxyacyl-CoA dehydrogenase / enoyl-CoA hydratase / 3-hydroxybutyryl-CoA epimerase: fadB.
Step 28: Acetoacetyl-CoA <=> Acetyl-CoA. 2 Acetyl-CoA <=> CoA + Acetoacetyl-CoA (R00238, EC 2.3.1.16, 2.3.1.9). Catalysed by acetyl-CoA C-acetyltransferase: fadA2, ltp3, fadA6; acetyl-CoA acyltransferase: MPSD_44550, MPSD_49070.

Reaction sequence 3:
Step 1: Acetyl-CoA => Malonyl-CoA. ATP + Acetyl-CoA + HCO3- <=> ADP + Orthophosphate + Malonyl-CoA (R00742, EC 6.4.1.2). Catalysed by acetyl-CoA carboxylase biotin carboxyl carrier protein: MPSD_15200; acetyl-CoA/propionyl-CoA/long-chain acyl-CoA carboxylase, biotin carboxylase, biotin carboxyl carrier protein: accA3 (MPSD_14270); acetyl-CoA/propionyl-CoA carboxylase carboxyl transferase subunit: accD6 (MPSD_34170).
Step 2: Malonyl-CoA => Malonyl-[acyl-carrier protein]. Malonyl-CoA + Acyl-carrier protein <=> CoA + Malonyl-[acyl-carrier protein] (R01626, EC 2.3.1.39, 2.3.1.-). Catalysed by [acyl-carrier-protein] S-malonyltransferase: fabD2 (MPSD_11180), fabD (MPSD_34130); fatty acid synthase, bacteria type: fas.
Step 3: From the substrate of step 1: Acetyl-CoA => Acetyl-[acyl-carrier protein]. Acetyl-CoA + Acyl-carrier protein <=> CoA + Acetyl-[acyl-carrier protein] (R01624, EC 2.3.1.-). Catalysed by fatty acid synthase, bacteria type: fas.
Step 4: Acetyl-[acyl-carrier protein] + Malonyl-[acyl-carrier protein] => Acetoacetyl-[acp]. Reaction R04355 (fas), as in step 1 of reaction sequence 1.

Further reactions:
* (6Z,9Z,12Z,15Z,18Z,21Z)-Tetracosahexaenoyl-CoA => (2E,6Z,9Z,12Z,15Z,18Z,21Z)-Tetracosaheptaenoyl-CoA. (6Z,9Z,12Z,15Z,18Z,21Z)-Tetracosahexaenoyl-CoA + Oxygen <=> (2E,6Z,9Z,12Z,15Z,18Z,21Z)-Tetracosaheptaenoyl-CoA + Hydrogen peroxide (R07934, EC 1.3.3.6). Catalysed by acyl-CoA oxidase: MPSD_36950.
* (6Z,9Z,12Z,15Z,18Z)-Tetracosapentaenoyl-CoA => (2E,6Z,9Z,12Z,15Z,18Z)-Tetracosahexaenoyl-CoA. (6Z,9Z,12Z,15Z,18Z)-Tetracosapentaenoyl-CoA + Oxygen <=> (2E,6Z,9Z,12Z,15Z,18Z)-Tetracosahexaenoyl-CoA + Hydrogen peroxide (R07950, EC 1.3.3.6). Catalysed by acyl-CoA oxidase: MPSD_36950.
* Hexadecanoic acid => Palmitoyl-CoA. ATP + Hexadecanoic acid + CoA <=> AMP + Palmitoyl-CoA + Diphosphate (R01280, EC 6.2.1.3). Catalysed by long-chain-fatty-acid---CoA ligase: MPSD_39820, fadD (MPSD_42400).
* Hexadecanoyl-[acp] => 3-Oxostearoyl-[acp]. Hexadecanoyl-[acp] + Malonyl-[acyl-carrier protein] <=> 3-Oxostearoyl-[acp] + Acyl-carrier protein + CO2 (R07762, EC 2.3.1.-). Catalysed by fatty acid synthase, bacteria type: fas.
* 3-Oxostearoyl-[acp] => (3R)-3-Hydroxyoctadecanoyl-[acyl-carrier protein]. 3-Oxostearoyl-[acp] + NADPH + H+ <=> (3R)-3-Hydroxyoctadecanoyl-[acyl-carrier protein] + NADP+ (R07763, EC 2.3.1.-). Catalysed by fatty acid synthase, bacteria type: fas.
* (3R)-3-Hydroxyoctadecanoyl-[acyl-carrier protein] => (2E)-Octadecenoyl-[acp]. (3R)-3-Hydroxyoctadecanoyl-[acyl-carrier protein] <=> (2E)-Octadecenoyl-[acp] + H2O (R07764, EC 2.3.1.-). Catalysed by fatty acid synthase, bacteria type: fas.
* (2E)-Octadecenoyl-[acp] => Octadecanoyl-[acyl-carrier protein]. (2E)-Octadecenoyl-[acp] + NADH + H+ <=> Octadecanoyl-[acyl-carrier protein] + NAD+ (R07765, EC 2.3.1.-). Catalysed by fatty acid synthase, bacteria type: fas.
* Links Octadecanoyl-[acyl-carrier protein] and Oleoyl-[acyl-carrier protein]. Octadecanoyl-[acyl-carrier protein] + 2 Reduced ferredoxin + Oxygen + 2 H+ <=> Oleoyl-[acyl-carrier protein] + 2 Oxidized ferredoxin + 2 H2O (R03370, EC 1.14.19.2). Catalysed by acyl-[acyl-carrier protein] desaturase: MPSD_37710, desA1 (MPSD_50380); acyl-[acyl-carrier protein] desaturase: desA2 (MPSD_45160).
* Hexadecanoyl-[acp] => Palmitoyl-CoA. Hexadecanoyl-[acp] + CoA <=> Palmitoyl-CoA + Acyl-carrier protein (R10700, EC 2.3.1.-). Catalysed by fatty acid synthase, bacteria type: fas.
* Links Stearoyl-CoA and Oleoyl-CoA. Stearoyl-CoA + NADPH + H+ + Oxygen <=> Oleoyl-CoA + NADP+ + 2 H2O (R12048, EC 1.14.19.-). Catalysed by NADPH-dependent stearoyl-CoA 9-desaturase: MPSD_04270, desA3_1 (MPSD_14960), desA3_2 (MPSD_14970).
* L-Palmitoylcarnitine => Palmitoyl-CoA. Palmitoyl-CoA + L-Carnitine <=> CoA + L-Palmitoylcarnitine (R01923, EC 2.3.1.21). Catalysed by carnitine O-palmitoyltransferase 1, muscle isoform: MPSD_08060.

This pathway is Fatty acid metabolism - Mycobacterium pseudoshottsii.
KEGG pathway mpse01212
Class: Pathway map

Modules complete in this genome:
* beta-Oxidation, acyl-CoA synthesis (M00086)
* Fatty acid biosynthesis, initiation (M00082)
* Fatty acid biosynthesis, elongation (M00083)
* beta-Oxidation (M00087)
